Pyruvate metabolism in Acidithiobacillus ferrivorans SS3
Subsystem of Path2Models BMID000000141132, a genome-scale metabolic model of Acidithiobacillus ferrivorans SS3. It holds 33 reactions and 49 genes.
The model assigns no subsystems; reactions are grouped by the KEGG pathway of their KEGG reaction, so a group may be only a fragment of its pathway. Arrows are two-way because the pipeline did not curate directions.

1. (S)-malate hydro-lyase (fumarate-forming), EC 4.2.1.2
   H2O + fumarate(2-) <=> (S)-malate  (intracellular)
   Genes: Acife_0585 or MetaCyc_GH39_593_MONOMER

2. (S)-Malate:NADP+ oxidoreductase(oxaloacetate-decarboxylating), EC 1.1.1.38, 1.1.1.39, 1.1.1.40, 4.1.1.3
   CO(2) + pyruvate + NADPH <=> NADP(+) + (S)-malate  (intracellular)
   Genes: Acife_1130 or MetaCyc_GH39_1141_MONOMER

3. (S)-malate:NAD+ oxidoreductase (decarboxylating), EC 1.1.1.38, 1.1.1.39, 1.1.1.40, 4.1.1.3
   NAD(+) + (S)-malate <=> NADH(2-) + CO(2) + pyruvate  (intracellular)
   Genes: Acife_1130 or MetaCyc_GH39_1141_MONOMER

4. pyruvate:thiamin diphosphate acetaldehydetransferase (decarboxylating), EC 1.2.4.1, 2.2.1.6, 4.1.1.1
   H(+) + H(+) + pyruvate + Thiamine diphosphate <=> CO(2) + 2-Hydroxyethyl-ThPP  (intracellular)
   Genes: Acife_0800 or Acife_0801 or Acife_3081 or Acife_3082 or Acife_2152 or Acife_2153 or Acife_0799 or Acife_1430 or Acife_1801 or Acife_3080 or MetaCyc_GH39_3133_MONOMER

5. R03270, EC 1.2.4.1
   H(+) + [Dihydrolipoyllysine-residue acetyltransferase] S-acetyldihydrolipoyllysine + Thiamine diphosphate <=> 2-Hydroxyethyl-ThPP + Enzyme N6-(lipoyl)lysine  (intracellular)
   Genes: Acife_0800 or Acife_0801 or Acife_3081 or Acife_3082 or Acife_0799 or Acife_1430 or Acife_1801 or Acife_3080

6. enzyme N6-(dihydrolipoyl)lysine:NAD+ oxidoreductase, EC 1.8.1.4
   H(+) + NADH(2-) + Enzyme N6-(lipoyl)lysine <=> dihydrolipoylprotein + NAD(+)  (intracellular)
   Genes: Acife_1430 or Acife_1801 or Acife_3080 or Acife_0799 or Acife_0800 or Acife_0801 or Acife_3081 or Acife_3082

7. acetyl-CoA:enzyme N6-(dihydrolipoyl)lysine S-acetyltransferase, EC 2.3.1.12
   dihydrolipoylprotein + acetyl-CoA(4-) <=> CoA + [Dihydrolipoyllysine-residue acetyltransferase] S-acetyldihydrolipoyllysine  (intracellular)
   Genes: Acife_0799 or Acife_0800 or Acife_0801 or Acife_1430 or Acife_1801 or Acife_3080 or Acife_3081 or Acife_3082

8. (R)-Lactate:NAD+ oxidoreductase, EC 1.1.1.28
   H(+) + NADH(2-) + pyruvate <=> (R)-lactate + NAD(+)  (intracellular)
   Genes: Acife_0077 or Acife_0792 or MetaCyc_GH39_800_MONOMER

9. (R)-S-Lactoylglutathione hydrolase, EC 3.1.2.6
   H(+) + (R)-lactate + glutathione <=> (R)-S-lactoylglutathionate(1-) + H2O  (intracellular)
   Genes: Acife_2644 or MetaCyc_GH39_2684_MONOMER

10. (R)-S-Lactoylglutathione methylglyoxal-lyase (isomerizing), EC 4.4.1.5
   methylglyoxal + glutathione <=> (R)-S-lactoylglutathionate(1-)  (intracellular)
   Genes: Acife_2640 or MetaCyc_GH39_2375_MONOMER or MetaCyc_GH39_2680_MONOMER

11. (S)-malate:NAD+ oxidoreductase, EC 1.1.1.299, 1.1.1.37, 1.1.1.38
   H(+) + NADH(2-) + oxaloacetate <=> NAD(+) + (S)-malate  (intracellular)

12. acetaldehyde:NAD+ oxidoreductase (CoA-acetylating), EC 1.2.1.10
   H(+) + NADH(2-) + acetyl-CoA(4-) <=> CoA + acetaldehyde + NAD(+)  (intracellular)
   Genes: MetaCyc_GH39_1698_MONOMER

13. Acetaldehyde:NAD+ oxidoreductase, EC 1.17.1.4, 1.2.1.18, 1.2.1.19, 1.2.1.21, 1.2.1.22, 1.2.1.24, 1.2.1.28, 1.2.1.3, 1.2.1.31, 1.2.1.32, 1.2.1.36, 1.2.1.39, 1.2.1.41, 1.2.1.46, 1.2.1.47, 1.2.1.48, 1.2.1.5, 1.2.1.69, 1.2.1.8, 1.5.1.12
   H2O + acetaldehyde + NAD(+) <=> 2 H(+) + NADH(2-) + acetate  (intracellular)
   Genes: MetaCyc_GH39_1698_MONOMER

14. ATP:acetate phosphotransferase, EC 2.7.2.1, 2.7.2.15
   acetyl phosphate(2-) + ADP <=> acetate + ATP  (intracellular)
   Genes: Acife_2012 or MetaCyc_GH39_2042_MONOMER

15. ATP:acetate adenylyltransferase, EC 6.2.1.1
   H(+) + acetate + ATP <=> diphosphate(3-) + acetyl AMP  (intracellular)
   Genes: Acife_1707

16. acetyl adenylate:CoA acetyltransferase, EC 6.2.1.1
   H(+) + AMP + acetyl-CoA(4-) <=> CoA + acetyl AMP  (intracellular)
   Genes: Acife_1707

17. diphosphate:acetate phosphotransferase, EC 2.7.2.12
   acetyl phosphate(2-) + phosphate <=> diphosphate(3-) + acetate  (intracellular)
   Genes: Acife_2012

18. Acetate:CoA ligase (ADP-forming), EC 6.2.1.13
   CoA + acetate + ATP <=> acetyl-CoA(4-) + ADP + phosphate  (intracellular)
   Genes: Acife_1707

19. acetyl-CoA:3-methyl-2-oxobutanoate C-acetyltransferase (thioester-hydrolysing, carboxymethyl-forming), EC 2.3.3.13, 4.1.3.12
   H2O + acetyl-CoA(4-) + 3-methyl-2-oxobutanoate <=> H(+) + CoA + (2S)-2-isopropylmalate(2-)  (intracellular)
   Genes: Acife_1686 or Acife_2526 or MetaCyc_GH39_2563_MONOMER

20. acetyl-CoA:2-oxoglutarate C-acetyltransferase (thioester-hydrolysing, carboxymethyl forming), EC 2.3.3.14, 4.1.3.21
   H2O + 2-oxoglutarate + acetyl-CoA(4-) <=> H(+) + (2R)-homocitrate + CoA  (intracellular)
   Genes: Acife_1634 or MetaCyc_GH39_1660_MONOMER

21. Acetyl-CoA:carbon-dioxide ligase (ADP-forming), EC 6.4.1.2
   H(+) + malonyl-CoA(5-) + ADP + phosphate <=> acetyl-CoA(4-) + ATP + bicarbonate  (intracellular)
   Genes: Acife_1314 or Acife_2196 or Acife_2829 or Acife_2830

22. Acetyl-CoA:formate C-acetyltransferase, EC 1.97.1.4, 2.3.1.54
   CoA + pyruvate <=> acetyl-CoA(4-) + formate  (intracellular)
   Genes: Acife_0799 or Acife_0800 or Acife_0801 or Acife_1430 or Acife_1801 or Acife_3080 or Acife_3081 or Acife_3082

23. pyruvate:ferredoxin 2-oxidoreductase (CoA-acetylating), EC 1.2.7.-, 1.2.7.1
   H(+) + CO(2) + reduced ferredoxin + acetyl-CoA(4-) <=> CoA + oxidized ferredoxin + pyruvate  (intracellular)
   Genes: Acife_0799 or Acife_0800 or Acife_0801 or Acife_1430 or Acife_1801 or Acife_3080 or Acife_3081 or Acife_3082

24. ATP:pyruvate 2-O-phosphotransferase, EC 2.7.1.40
   pyruvate + ATP <=> H(+) + ADP + phosphoenolpyruvate  (intracellular)
   Genes: Acife_0185 or Acife_0794 or Acife_2148 or Acife_1511 or Acife_2009 or MetaCyc_GH39_188_MONOMER or MetaCyc_GH39_802_MONOMER or MetaCyc_GH39_2049_MONOMER or MetaCyc_GH39_2178_MONOMER

25. phosphate:oxaloacetate carboxy-lyase (adding phosphate;phosphoenolpyruvate-forming), EC 4.1.1.31
   H(+) + oxaloacetate + phosphate <=> CO(2) + H2O + phosphoenolpyruvate  (intracellular)
   Genes: Acife_1420

26. ATP:oxaloacetate carboxy-lyase (transphosphorylating;phosphoenolpyruvate-forming), EC 4.1.1.49
   CO(2) + ADP + phosphoenolpyruvate <=> ATP + oxaloacetate  (intracellular)
   Genes: Acife_1420 or MetaCyc_GH39_1442_MONOMER

27. GTP:oxaloacetate carboxy-lyase (adding GTP;phosphoenolpyruvate-forming), EC 4.1.1.32
   H(+) + oxaloacetate + GTP <=> CO(2) + GDP(2-) + phosphoenolpyruvate  (intracellular)
   Genes: Acife_1420 or MetaCyc_GH39_1442_MONOMER

28. ITP:oxaloacetate carboxy-lyase (adding ITP; phosphoenolpyruvate-forming), EC 4.1.1.32, 4.1.1.49
   H(+) + CO(2) + phosphoenolpyruvate + IDP <=> ITP(3-) + oxaloacetate  (intracellular)
   Genes: Acife_1420

29. diphosphate:oxaloacetate carboxy-lyase (transphosphorylating;phosphoenolpyruvate-forming), EC 4.1.1.38
   CO(2) + phosphoenolpyruvate + phosphate <=> diphosphate(3-) + oxaloacetate  (intracellular)
   Genes: MetaCyc_GH39_1442_MONOMER

30. ATP:pyruvate,water phosphotransferase, EC 2.7.9.2
   H2O + pyruvate + ATP <=> 2 H(+) + AMP + phosphoenolpyruvate + phosphate  (intracellular)
   Genes: Acife_2009 or Acife_0185 or Acife_0794 or Acife_2148 or MetaCyc_GH39_2039_MONOMER

31. NTP:pyruvate O2-phosphotransferase, EC 2.7.1.40
   pyruvate + ribonucleoside triphosphate <=> ribonucleoside diphosphate + phosphoenolpyruvate  (intracellular)
   Genes: Acife_0185 or Acife_0794 or Acife_2148 or Acife_2009

32. (S)-Lactate:NAD+ oxidoreductase, EC 1.1.1.27
   H(+) + NADH(2-) + pyruvate <=> (S)-lactate + NAD(+)  (intracellular)

33. acetyl-CoA:phosphate acetyltransferase, EC 2.3.1.8
   CoA + acetyl phosphate(2-) <=> acetyl-CoA(4-) + phosphate  (intracellular)
   Genes: MetaCyc_GH39_2044_MONOMER